siroheme biosynthesis in an organism or community that the file does not name
Subsystem of GCA_000018045.1 (dienerlab/2026_strain_course), a genome-scale metabolic model of an organism or community that the file does not name. It holds 5 reactions and 1 gene.

1. S-Adenosyl-L-methionine:uroporphyrin-III C-methyltransferase, EC 2.1.1.107
   2 S-Adenosyl-L-methionine + UroporphyrinogenIII <=> H+ + 2 S-Adenosyl-homocysteine + Precorrin 2  (cytosol)
   Genes: CP000822_1_3977

2. S-adenosyl-L-methionine:uroporphyrinogen-III C-methyltransferase, EC 2.1.1.107
   S-Adenosyl-L-methionine + UroporphyrinogenIII <=> H+ + S-Adenosyl-homocysteine + Precorrin 1  (cytosol)
   Genes: CP000822_1_3977

3. S-adenosyl-L-methionine:precorrin-1 C-methyltransferase, EC 2.1.1.107
   S-Adenosyl-L-methionine + Precorrin 1 <=> S-Adenosyl-homocysteine + Precorrin 2  (cytosol)
   Genes: CP000822_1_3977

4. S-Adenosyl-L-methionine:uroporphyrin-III C-methyltransferase, EC 1.3.1.76
   NAD + Precorrin 2 => 2 H+ + NADH + Sirohydrochlorin  (cytosol)
   Genes: CP000822_1_3977

5. S-Adenosyl-L-methionine:uroporphyrin-III C-methyltransferase, EC 4.99.1.4
   Fe2+ + Sirohydrochlorin => 2 H+ + Siroheme  (cytosol)
   Genes: CP000822_1_3977